AGORA2 Bifidobacterium breve JCM 7017: Citric acid cycle
Organism: Bifidobacterium breve JCM 7017
13 reactions and 6 genes.

1. aconitase (half-reaction A, Citrate hydro-lyase), EC 4.2.1.3
   Citrate <=> cis-Aconitate + H2O  (cytosol)
   Genes: B7017_RS05845 and unknown gene
   MetaNetX MNXR443

2. aconitase (half-reaction B, Isocitrate hydro-lyase), EC 4.2.1.3
   cis-Aconitate + H2O <=> Isocitrate  (cytosol)
   Genes: unknown gene and B7017_RS05845
   MetaNetX MNXR30609

3. Oxaloacetate synthase, reversible, EC 2.3.3.1, 2.3.3.3, 4.1.3.7
   Citrate + CoA + H+ <=> Acetyl-CoA + H2O + Oxaloacetate  (cytosol)
   Genes: B7017_RS07115
   MetaNetX MNXR1298

4. Malate Dehydrogenase, EC 1.1.1.299, 1.1.1.37
   L-malate + NAD+ <=> H+ + NADH + Oxaloacetate  (cytosol)
   Rhea 21435; KEGG R00342; MetaNetX MNXR101439

5. phosphoenolpyruvate carboxykinase, EC 4.1.1.49
   ATP + Oxaloacetate => ADP + CO2 + Phosphoenolpyruvate  (cytosol)

6. succinate dehyrdogenase, EC 1.3.99.1
   FADH2 + Ubiquinone-8 <=> FAD + Ubiquinol-8  (cytosol)
   Genes: B7017_RS03905 and B7017_RS03910
   MetaNetX MNXR84240

7. fumarate reductase, EC 1.3.99.1
   Fumarate + Menaquinol 8 => Menaquinone 8 + Succinate  (cytosol)
   Genes: B7017_RS03910 or (B7017_RS03905 and B7017_RS03910)
   MetaNetX MNXR26704

8. succinate dehydrogenase, EC 1.3.5.2
   FAD + Succinate <=> FADH2 + Fumarate  (cytosol)
   Genes: B7017_RS03910 and B7017_RS03905 and unknown gene
   MetaNetX MNXR82874

9. fumarate reductase, EC 1.3.99.1
   2-Demethylmenaquinol 8 + Fumarate => 2-Demethylmenaquinone 8 + Succinate  (cytosol)
   Genes: B7017_RS03910 or (B7017_RS03910 and B7017_RS03905)
   MetaNetX MNXR69006

10. succinate dehydrogenase (irreversible), EC 1.3.5.2
   Ubiquinone-8 + Succinate => Fumarate + Ubiquinol-8  (cytosol)
   Genes: B7017_RS03910 or (B7017_RS03910 and B7017_RS03905)
   MetaNetX MNXR69008

11. fumarate reductase, EC 1.3.99.1
   Fumarate + Ubiquinol-8 => Ubiquinone-8 + Succinate  (cytosol)

12. succinyl-CoA synthetase (ADP-forming), EC 6.2.1.5
   ATP + CoA + Succinate <=> ADP + phosphate + Succinyl-CoA  (cytosol)
   Genes: B7017_RS04865 and B7017_RS04870
   MetaNetX MNXR4958

13. Fumarase, EC 4.2.1.2
   Fumarate + H2O <=> L-malate  (cytosol)
   Rhea 12463; KEGG R01082; MetaNetX MNXR99705